Salmonella_4 (cgj-tang/MAMBO_MCMC_run): Purine metabolism
Organism: an organism or community that the file does not name
72 reactions and 50 genes.
The model file names no subsystems; reactions are grouped by the subsystem or pathway that their identifiers have in BiGG, VMH, KEGG or MetaCyc, so a group may be only a fragment of its pathway.

reaction | equation | compartment | EC | gene rule | PMID
rxn05232_c0: Ribonucleotide reductase: ATP | ATP + trdrd => H2O + dATP + trdox | cytosol_0 | 1.17.4.2 | kb|g.1630.peg.1408 | -
rxn00839_c0: ATP:nucleoside-diphosphate phosphatransferase | ATP + dADP <=> ADP + dATP | cytosol_0 | 2.7.4.6 | kb|g.1630.peg.330 | -
rxn01747_c0: allantoate amidinohydrolase (decarboxylating) | H2O + 2 H+ + Allantoate => CO2 + NH3 + Ureidoglycine | cytosol_0 | 3.5.3.9 | kb|g.1630.peg.352 | -
rxn03842_c0: Ureidoglycine aminohydrolase | H2O + Ureidoglycine <=> NH3 + Ureidoglycolate | cytosol_0 | 3.5.3.-, 3.5.3.26 | kb|g.1630.peg.352 | -
rxn00327_c0: Ureidoglycolate amidohydrolase (decarboxylating) | H2O + 2 H+ + Ureidoglycolate => CO2 + 2 NH3 + Glyoxalate | cytosol_0 | 3.5.1.116, 3.5.3.19 | kb|g.1630.peg.639 | -
rxn02102_c0: (S)-Ureidoglycolate:NAD+ oxidoreductase | NAD + Ureidoglycolate <=> NADH + H+ + Oxalurate | cytosol_0 | 1.1.1.154, 1.1.1.350 | kb|g.1630.peg.479 | -
rxn02103_c0: (S)-Ureidoglycolate:NADP+ oxidoreductase | NADP + Ureidoglycolate <=> NADPH + H+ + Oxalurate | cytosol_0 | 1.1.1.154 | kb|g.1630.peg.479 | -
rxn00379_c0: ATP:sulfate adenylyltransferase | ATP + Sulfate + H+ <=> PPi + APS | cytosol_0 | 2.7.7.4 | (kb|g.1630.peg.1193) or (kb|g.1630.peg.1295) | -
rxn00361_c0: ATP:adenylylsulfate 3'-phosphotransferase | ATP + APS <=> ADP + 3-phosphoadenylylsulfate | cytosol_0 | 2.7.1.25 | kb|g.1630.peg.1401 | -
rxn00303_c0: ATP:GTP 3'-pyrophosphotransferase | ATP + GTP <=> AMP + Guanosine 5'-triphosphate,3'-diphosphate | cytosol_0 | 2.7.6.5 | (kb|g.1630.peg.4162) or (kb|g.1630.peg.1897) | -
rxn02449_c0: Guanosine 3'-diphosphate 5'-triphosphate 5'-phosphohydrolase | H2O + Guanosine 5'-triphosphate,3'-diphosphate => Phosphate + H+ + Guanosine 3',5'-bis(diphosphate) | cytosol_0 | 3.6.1.11, 3.6.1.40 | kb|g.1630.peg.2525 | -
rxn00242_c0: Guanosine-3',5'-bis(diphosphate) 3'-pyrophosphohydrolase | H2O + Guanosine 3',5'-bis(diphosphate) => PPi + GDP | cytosol_0 | 3.1.7.2 | kb|g.1630.peg.4162 | -
rxn05231_c0: Ribonucleotide reductase: ADP | ADP + trdrd => H2O + dADP + trdox | cytosol_0 | 1.17.4.1 | (kb|g.1630.peg.1464) or (kb|g.1630.peg.1068) or ((kb|g.1630.peg.1175) and (kb|g.1630.peg.1301) and (kb|g.1630.peg.1535)) | -
rxn01127_c0: ATP:AMP phosphotransferase | ATP + dAMP <=> ADP + dADP | cytosol_0 | 2.7.4.11, 2.7.4.3 | kb|g.1630.peg.814 | -
rxn01507_c0: 2'-Deoxyadenosine 5'-monophosphate phosphohydrolase | H2O + dAMP => Phosphate + H+ + Deoxyadenosine | cytosol_0 | 3.1.3.5 | (kb|g.1630.peg.1521) or (kb|g.1630.peg.415) or (kb|g.1630.peg.936) or (kb|g.1630.peg.2232) | -
rxn01858_c0: Deoxyadenosine aminohydrolase | H2O + H+ + Deoxyadenosine => NH3 + Deoxyinosine | cytosol_0 | 3.5.4.4 | kb|g.1630.peg.3380 | -
rxn01985_c0: Deoxyinosine:orthophosphate ribosyltransferase | Phosphate + H+ + Deoxyinosine <=> HYXN + deoxyribose-1-phosphate | cytosol_0 | 2.4.2.1, 2.4.2.4 | (kb|g.1630.peg.733) or (kb|g.1630.peg.1594) | -
rxn00836_c0: IMP:pyrophosphate phosphoribosyltransferase | PRPP + HYXN => PPi + IMP | cytosol_0 | 2.4.2.8 | kb|g.1630.peg.3177 | -
rxn00835_c0: ATP:inosine 5'-phosphotransferase | ATP + Inosine <=> ADP + IMP | cytosol_0 | 2.7.1.73 | kb|g.1630.peg.317 | -
rxn00832_c0: IMP 1,2-hydrolase (decyclizing) | H2O + IMP <=> FAICAR | cytosol_0 | 2.1.2.3, 3.5.4.10 | (kb|g.1630.peg.3721) and (kb|g.1630.peg.3721) | -
rxn03137_c0: 10-Formyltetrahydrofolate:5'-phosphoribosyl-5-amino-4- | 10-Formyltetrahydrofolate + AICAR <=> Tetrahydrofolate + FAICAR | cytosol_0 | 2.1.2.3 | (kb|g.1630.peg.3721) and (kb|g.1630.peg.3721) | -
rxn03004_c0: 10-Formyltetrahydrofolate:5'-phosphoribosylglycinamide | 10-Formyltetrahydrofolate + GAR <=> H+ + Tetrahydrofolate + N-Formyl-GAR | cytosol_0 | 2.1.2.2 | kb|g.1630.peg.838 | -
rxn03084_c0: 5'-Phosphoribosylformylglycinamide:L-glutamine amido-ligase | H2O + ATP + L-Glutamine + N-Formyl-GAR => ADP + Phosphate + L-Glutamate + H+ + 5'-Phosphoribosylformylglycinamidine | cytosol_0 | 6.3.5.3 | unknown gene and (kb|g.1630.peg.962) and (kb|g.1630.peg.962) | -
rxn02937_c0: 2-(Formamido)-N1-(5-phosphoribosyl)acetamidine cyclo-ligase | ATP + 5'-Phosphoribosylformylglycinamidine <=> ADP + Phosphate + H+ + AIR | cytosol_0 | 6.3.3.1 | kb|g.1630.peg.954 | -
rxn00834_c0: IMP:NAD+ oxidoreductase | H2O + NAD + IMP <=> NADH + H+ + XMP | cytosol_0 | 1.1.1.205 | kb|g.1630.peg.608 | -
rxn01961_c0: Xanthosine 5'-phosphate phosphohydrolase | H2O + XMP => Phosphate + H+ + Xanthosine | cytosol_0 | 3.1.3.5 | (kb|g.1630.peg.1521) or (kb|g.1630.peg.415) or (kb|g.1630.peg.936) or (kb|g.1630.peg.2232) | -
rxn01649_c0: Xanthosine:orthophosphate ribosyltransferase | Phosphate + H+ + Xanthosine <=> XAN + Ribose 1-phosphate | cytosol_0 | 2.4.2.-, 2.4.2.1 | (kb|g.1630.peg.733) or (kb|g.1630.peg.1594) | -
rxn01545_c0: Xanthosine ribohydrolase | H2O + Xanthosine <=> D-Ribose + XAN | cytosol_0 | 3.2.2.1, 3.2.2.8 | kb|g.1630.peg.1689 | -
rxn00927_c0: Adenosine ribohydrolase | H2O + Adenosine <=> D-Ribose + Adenine | cytosol_0 | 3.2.2.1, 3.2.2.7, 3.2.2.8 | kb|g.1630.peg.1689 | -
rxn01299_c0: Inosine ribohydrolase | H2O + Inosine <=> D-Ribose + HYXN | cytosol_0 | 3.2.2.1, 3.2.2.2, 3.2.2.8 | kb|g.1630.peg.1689 | -
rxn01226_c0: Guanosine ribohydrolase | H2O + Guanosine <=> D-Ribose + Guanine | cytosol_0 | 3.2.2.1, 3.2.2.8 | kb|g.1630.peg.1689 | -
rxn01446_c0: Deoxyguanosine:orthophosphate ribosyltransferase | Phosphate + H+ + Deoxyguanosine <=> Guanine + deoxyribose-1-phosphate | cytosol_0 | 2.4.2.1, 2.4.2.4 | (kb|g.1630.peg.733) or (kb|g.1630.peg.1594) | -
rxn00915_c0: GMP:pyrophosphate phosphoribosyltransferase | PRPP + Guanine => PPi + GMP | cytosol_0 | 2.4.2.22, 2.4.2.7, 2.4.2.8 | (kb|g.1630.peg.3177) or (kb|g.1630.peg.862) | -
rxn00239_c0: ATP:(d)GMP phosphotransferase | ATP + GMP <=> ADP + GDP | cytosol_0 | 2.7.4.8 | kb|g.1630.peg.4273 | -
rxn00837_c0: NADH:guanosine-5'-phosphate oxidoreductase(deaminating) | NADPH + 2 H+ + GMP => NADP + NH3 + IMP | cytosol_0 | 1.6.6.8, 1.7.1.7 | kb|g.1630.peg.3664 | -
rxn00838_c0: IMP:L-aspartate ligase (GDP-forming) | GTP + L-Aspartate + IMP => Phosphate + GDP + 2 H+ + Adenylosuccinate | cytosol_0 | 6.3.4.4 | kb|g.1630.peg.2760 | -
rxn00800_c0: N6-(1,2-Dicarboxyethyl)AMP AMP-lyase | Adenylosuccinate <=> AMP + Fumarate | cytosol_0 | 4.3.2.2 | kb|g.1630.peg.3564 | -
rxn03136_c0: 1-(5'-Phosphoribosyl)-5-amino-4-(N-succinocarboxamide)-imidazole | SAICAR <=> Fumarate + AICAR | cytosol_0 | 4.3.2.2 | kb|g.1630.peg.3564 | -
rxn00831_c0: Inosine 5'-monophosphate phosphohydrolase | H2O + IMP => Phosphate + H+ + Inosine | cytosol_0 | 3.1.3.5, 3.1.3.99 | (kb|g.1630.peg.1521) or (kb|g.1630.peg.415) or (kb|g.1630.peg.936) or (kb|g.1630.peg.2232) | -
rxn01358_c0: inosine:orthophosphate ribosyltransferase | Phosphate + H+ + Inosine <=> HYXN + Ribose 1-phosphate | cytosol_0 | 2.4.2.1, 2.4.2.15 | (kb|g.1630.peg.733) or (kb|g.1630.peg.1594) | -
rxn01138_c0: Adenosine:orthophosphate ribosyltransferase | Phosphate + H+ + Adenosine <=> Adenine + Ribose 1-phosphate | cytosol_0 | 2.4.2.1 | (kb|g.1630.peg.733) or (kb|g.1630.peg.1594) | -
rxn00131_c0: AMP phosphoribohydrolase | H2O + AMP <=> ribose-5-phosphate + Adenine | cytosol_0 | 3.2.2.4 | kb|g.1630.peg.1008 | -
rxn00139_c0: AMP:pyrophosphate phosphoribosyltransferase | PRPP + Adenine => PPi + AMP | cytosol_0 | 2.4.2.7, 2.4.2.8 | kb|g.1630.peg.282 | -
rxn01859_c0: Deoxyadenosine:orthophosphate ribosyltransferase | Phosphate + H+ + Deoxyadenosine <=> Adenine + deoxyribose-1-phosphate | cytosol_0 | 2.4.2.1 | (kb|g.1630.peg.733) or (kb|g.1630.peg.1594) | -
rxn01548_c0: guanosine:orthophosphate ribosyltransferase | Phosphate + H+ + Guanosine <=> Guanine + Ribose 1-phosphate | cytosol_0 | 2.4.2.1, 2.4.2.15 | (kb|g.1630.peg.733) or (kb|g.1630.peg.1594) | -
rxn00913_c0: Guanosine 5'-monophosphate phosphohydrolase | H2O + GMP => Phosphate + H+ + Guanosine | cytosol_0 | 3.1.3.5 | (kb|g.1630.peg.1521) or (kb|g.1630.peg.415) or (kb|g.1630.peg.936) or (kb|g.1630.peg.2232) | -
rxn00914_c0: ATP:inosine 5'-phosphotransferase | ATP + Guanosine <=> ADP + GMP | cytosol_0 | 2.7.1.73 | kb|g.1630.peg.317 | -
rxn01544_c0: XMP:pyrophosphate phosphoribosyltransferase | PRPP + XAN => PPi + XMP | cytosol_0 | 2.4.2.22, 2.4.2.8 | (kb|g.1630.peg.3177) or (kb|g.1630.peg.862) | -
rxn02521_c0: 2',3'-Cyclic AMP 3'-nucleotidohydrolase | H2O + 2',3'-Cyclic AMP => 3'-AMP | cytosol_0 | 3.1.4.16 | kb|g.1630.peg.1036 | -
rxn03147_c0: 1-(5-Phosphoribosyl)-5-amino-4-carboxyimidazole:L-aspartate ligase | ATP + L-Aspartate + 5'-Phosphoribosyl-4-carboxy-5-aminoimidazole => ADP + Phosphate + 2 H+ + SAICAR | cytosol_0 | 6.3.2.6 | kb|g.1630.peg.979 | -
rxn00095_c0: P1,P4-Bis(5'-nucleosyl)-tetraphosphate nucleotidebisphosphohydrolase | H2O + AppppA => 2 ADP | cytosol_0 | 3.6.1.41 | kb|g.1630.peg.1541 | -
rxn00775_c0: ADPribose ribophosphohydrolase | H2O + ADPribose => AMP + ribose-5-phosphate | cytosol_0 | 3.6.1.-, 3.6.1.13, 3.6.1.21 | kb|g.1630.peg.2833 | -
rxn00515_c0: ATP:nucleoside-diphosphate phosphatransferase | ATP + IDP <=> ADP + ITP | cytosol_0 | 2.7.4.6 | kb|g.1630.peg.330 | -
rxn03483_c0: 2',3'-Cyclic GMP 3'-nucleotidohydrolase | H2O + 2',3'-Cyclic GMP => Gp | cytosol_0 | 3.1.4.16 | kb|g.1630.peg.1036 | -
rxn05234_c0: Ribonucleotide reductase: GTP | GTP + trdrd => H2O + dGTP + trdox | cytosol_0 | 1.17.4.2 | kb|g.1630.peg.1408 | -
rxn01353_c0: ATP:nucleoside-diphosphate phosphatransferase | ATP + dGDP <=> ADP + dGTP | cytosol_0 | 2.7.4.6 | kb|g.1630.peg.330 | -
rxn00790_c0: 5-Phosphoribosylamine:pyrophosphate phosphoribosyltransferase | H2O + L-Glutamine + PRPP => PPi + L-Glutamate + 5-Phosphoribosylamine | cytosol_0 | 2.4.2.14 | kb|g.1630.peg.1345 | -
rxn02895_c0: 5-Phospho-D-ribosylamine:glycine ligase (ADP-forming) | ATP + Glycine + 5-Phosphoribosylamine => ADP + Phosphate + H+ + GAR | cytosol_0 | 6.3.4.13 | kb|g.1630.peg.3310 | -
rxn00097_c0: ATP:AMP phosphotransferase | ATP + AMP <=> 2 ADP | cytosol_0 | 2.7.4.3 | kb|g.1630.peg.814 | -
rxn02938_c0: 1-(5-Phospho-D-ribosyl)-5-amino-4-imidazolecarboxylate carboxy-lyase | H+ + 5'-Phosphoribosyl-4-carboxy-5-aminoimidazole => CO2 + AIR | cytosol_0 | 4.1.1.21 | kb|g.1630.peg.190 | -
rxn05233_c0: Ribonucleotide reductase: GDP | GDP + trdrd => H2O + dGDP + trdox | cytosol_0 | 1.17.4.1 | (kb|g.1630.peg.1464) or (kb|g.1630.peg.1068) or ((kb|g.1630.peg.1175) and (kb|g.1630.peg.1301) and (kb|g.1630.peg.1535)) | -
rxn01509_c0: ATP:(d)GMP phosphotransferase | ATP + dGMP <=> ADP + dGDP | cytosol_0 | 2.7.4.12, 2.7.4.8 | kb|g.1630.peg.4273 | -
rxn00065_c0: ATP pyrophosphate-lyase (cyclizing) | ATP => PPi + cAMP | cytosol_0 | 4.6.1.1 | (kb|g.1630.peg.2394) or (kb|g.1630.peg.2198) | -
rxn01445_c0: 2'-Deoxyguanosine 5'-monophosphate phosphohydrolase | H2O + dGMP => Phosphate + H+ + Deoxyguanosine | cytosol_0 | 3.1.3.5 | (kb|g.1630.peg.1521) or (kb|g.1630.peg.415) or (kb|g.1630.peg.936) or (kb|g.1630.peg.2232) | -
rxn01352_c0: dGTP triphosphohydrolase | H+ + Deoxyguanosine + Triphosphate => H2O + dGTP | cytosol_0 | 3.1.5.1 | unknown gene | -
rxn00132_c0: Adenosine 5'-monophosphate phosphohydrolase | H2O + AMP => Phosphate + H+ + Adenosine | cytosol_0 | 3.1.3.5 | (kb|g.1630.peg.1521) or (kb|g.1630.peg.415) or (kb|g.1630.peg.936) or (kb|g.1630.peg.2232) | -
rxn01137_c0: Adenosine aminohydrolase | H2O + H+ + Adenosine => NH3 + Inosine | cytosol_0 | 3.5.4.4 | kb|g.1630.peg.3380 | -
rxn00237_c0: ATP:nucleoside-diphosphate phosphatransferase | ATP + GDP <=> ADP + GTP | cytosol_0 | 2.7.4.6 | kb|g.1630.peg.330 | -
rxn00114_c0: ATP:carbamate phosphotransferase | ATP + CO2 + NH3 <=> ADP + H+ + Carbamoylphosphate | cytosol_0 | 2.7.2.2 | (kb|g.1630.peg.127) or (kb|g.1630.peg.1487) | -
rxn00062_c0: ATP phosphohydrolase (protein-secreting) | H2O + ATP => ADP + Phosphate + H+ | cytosol_0 | 3.6.1.15, 3.6.1.3, 3.6.1.5 | unknown gene | -
rxn04457_c0: rxn04457 | H+ + 5-Hydroxy-2-oxo-4-ureido-2,5-dihydro-1H-imidazole-5-carboxylate => CO2 + (R)-Allantoin | cytosol_0 | - | unknown gene | -
rxn04456_c0: rxn04456 | H+ + 5-Hydroxy-2-oxo-4-ureido-2,5-dihydro-1H-imidazole-5-carboxylate => CO2 + Allantoin | cytosol_0 | 4.1.1.- | unknown gene | -

Genes: kb|g.1630.peg.954, kb|g.1630.peg.733, kb|g.1630.peg.1594, kb|g.1630.peg.1408, kb|g.1630.peg.639, kb|g.1630.peg.352, kb|g.1630.peg.317, kb|g.1630.peg.3380, kb|g.1630.peg.1193, kb|g.1630.peg.1295, kb|g.1630.peg.3721, kb|g.1630.peg.3177, kb|g.1630.peg.862, kb|g.1630.peg.330, kb|g.1630.peg.4162, kb|g.1630.peg.1897, kb|g.1630.peg.1464, kb|g.1630.peg.1068, kb|g.1630.peg.1175, kb|g.1630.peg.1301, kb|g.1630.peg.1535, kb|g.1630.peg.814, kb|g.1630.peg.479, kb|g.1630.peg.1521, kb|g.1630.peg.415, kb|g.1630.peg.936, kb|g.1630.peg.2232, kb|g.1630.peg.4273, kb|g.1630.peg.2525, kb|g.1630.peg.3564, kb|g.1630.peg.1036, kb|g.1630.peg.979, kb|g.1630.peg.1541, kb|g.1630.peg.962, kb|g.1630.peg.1689, kb|g.1630.peg.2833, kb|g.1630.peg.1345, kb|g.1630.peg.608, kb|g.1630.peg.3664, kb|g.1630.peg.1008, kb|g.1630.peg.190, kb|g.1630.peg.282, kb|g.1630.peg.2760, kb|g.1630.peg.2394, kb|g.1630.peg.2198, kb|g.1630.peg.1401, kb|g.1630.peg.838, kb|g.1630.peg.3310, kb|g.1630.peg.127, kb|g.1630.peg.1487